One subsystem of 1950527.0 (lanl/friendlyNets), a genome-scale metabolic model of Bacteroidales bacterium UBA3834: 11 reactions and 15 genes.
The model file names no subsystems; reactions are grouped by the subsystem or pathway that their identifiers have in BiGG, VMH, KEGG or MetaCyc, so a group may be only a fragment of its pathway.

1. ATP:D-ribose 5-phosphotransferase, EC 2.7.1.15
   ATP + D-Ribose => ADP + H+ + ribose-5-phosphate  (cytosol)
   Genes: MDA3822277.1 or MDA3821414.1 or MDA3822548.1

2. Sedoheptulose-7-phosphate:D-glyceraldehyde-3-phosphate glycolaldehyde transferase, EC 2.2.1.1
   Glyceraldehyde3-phosphate + Sedoheptulose7-phosphate <=> ribose-5-phosphate + D-Xylulose5-phosphate  (cytosol)
   Genes: MDA3824085.1 or MDA3821252.1 or MDA3823165.1

3. ATP:D-ribose-5-phosphate diphosphotransferase, EC 2.7.6.1
   ATP + ribose-5-phosphate => AMP + H+ + PRPP  (cytosol)

4. D-Ribulose-5-phosphate 3-epimerase, EC 5.1.3.1
   D-Ribulose5-phosphate <=> D-Xylulose5-phosphate  (cytosol)
   Genes: MDA3821562.1

5. D-Xylulose 5-phosphate D-glyceraldehyde-3-phosphate-lyase (adding phosphate; acetyl-phosphate-forming), EC 4.1.2.22, 4.1.2.9
   Phosphate + D-Xylulose5-phosphate => H2O + Glyceraldehyde3-phosphate + Acetylphosphate  (cytosol)
   Genes: MDA3823457.1

6. 2-dehydro-3-deoxy-D-gluconate-6-phosphate D-glyceraldehyde-3-phosphate-lyase, EC 4.1.2.-, 4.1.2.14
   2-Keto-3-deoxy-6-phosphogluconate <=> Pyruvate + Glyceraldehyde3-phosphate  (cytosol)
   Genes: MDA3822013.1

7. sedoheptulose-7-phosphate:D-glyceraldehyde-3-phosphate glyceronetransferase, EC 2.2.1.2
   Glyceraldehyde3-phosphate + Sedoheptulose7-phosphate <=> D-fructose-6-phosphate + D-Erythrose4-phosphate  (cytosol)
   Genes: MDA3824284.1 or MDA3822174.1

8. ATP:2-dehydro-3-deoxy-D-gluconate 6-phosphotransferase, EC 2.7.1.178, 2.7.1.45
   ATP + 2-keto-3-deoxygluconate => ADP + H+ + 2-Keto-3-deoxy-6-phosphogluconate  (cytosol)
   Genes: MDA3823051.1

9. 6-Phospho-D-glucono-1,5-lactone lactonohydrolase, EC 3.1.1.31
   6-phospho-D-glucono-1-5-lactone + H2O => 6-Phospho-D-gluconate + H+  (cytosol)
   Genes: MDA3822102.1 or MDA3822135.1

10. Deoxyribokinase, EC 2.7.1.15
   deoxyribose-5-phosphate + ADP + H+ <=> ATP + Thyminose  (cytosol)
   Genes: MDA3822277.1 or MDA3821414.1 or MDA3822548.1

11. D-Glucono-1,5-lactone lactonohydrolase, EC 3.1.1.17
   Gluconolactone + H2O => H+ + GLCN  (cytosol)
   Genes: MDA3822321.1

Subsystem: Pentose phosphate pathway